SRR9220367.asm1 (Gibbons-Lab/2021_microbiome_course_data): Glycolysis / Gluconeogenesis
Organism: an organism or community that the file does not name
26 reactions and 27 genes.
The model file names no subsystems; reactions are grouped by the subsystem or pathway that their identifiers have in BiGG, VMH, KEGG or MetaCyc, so a group may be only a fragment of its pathway.

1. Alcohol dehydrogenase (ethanol, NADP), EC 1.1.1.1, 1.1.1.184, 1.1.1.2, 1.1.1.21, 1.1.1.71
   Ethanol + NADP+ <-> Acetaldehyde + H+ + NADPH  (cytosol)
   Genes: k141_19_46 or k141_9_380 or k141_9_58

2. Enolase, EC 4.2.1.11
   D-Glycerate 2-phosphate <-> H2O + Phosphoenolpyruvate  (cytosol)
   Genes: k141_9_204

3. Pyruvate kinase, EC 2.7.1.40
   ADP + H+ + Phosphoenolpyruvate -> ATP + Pyruvate  (cytosol)
   Genes: k141_9_238

4. L-lactate dehydrogenase, EC 1.1.1.27
   L-Lactate + NAD+ <-> H+ + NADH + Pyruvate  (cytosol)
   Genes: k141_17_144 or k141_25_18

5. Pyruvate dehydrogenase, EC 1.2.1.51, 1.2.4.1, 1.8.1.4, 2.3.1.12
   CoA + NAD+ + Pyruvate -> Acetyl-CoA + CO2 + NADH  (cytosol)
   Genes: k141_9_531

6. Phosphoenolpyruvate synthase, EC 2.7.9.2
   ATP + H2O + Pyruvate -> AMP + 2 H+ + Phosphoenolpyruvate + Phosphate  (cytosol)
   Genes: k141_15_154

7. Fructose-bisphosphate aldolase, EC 4.1.2.13
   D-Fructose 1,6-bisphosphate <-> Dihydroxyacetone phosphate + Glyceraldehyde 3-phosphate  (cytosol)
   Genes: k141_15_28

8. Triose-phosphate isomerase, EC 5.3.1.1
   Dihydroxyacetone phosphate <-> Glyceraldehyde 3-phosphate  (cytosol)
   Genes: k141_9_405 or k141_9_406

9. Fructose 6-phosphate aldolase, EC 4.1.2
   D-Fructose 6-phosphate <-> Dihydroxyacetone + Glyceraldehyde 3-phosphate  (cytosol)

10. Glyceraldehyde-3-phosphate dehydrogenase, EC 1.2.1.12, 1.2.1.59
   Glyceraldehyde 3-phosphate + NAD+ + Phosphate <-> 3-Phospho-D-glyceroyl phosphate + H+ + NADH  (cytosol)
   Genes: k141_17_107

11. Glyceraldehyde-3-phosphate dehydrogenase (NAD(P)+) (phosphorylating), EC 1.2.1.13, 1.2.1.59
   3-Phospho-D-glyceroyl phosphate + H+ + NADPH -> Glyceraldehyde 3-phosphate + NADP+ + Phosphate  (cytosol)
   Genes: k141_17_107

12. Phosphoglycerate kinase, EC 2.7.2.3
   3-Phospho-D-glycerate + ATP <-> 3-Phospho-D-glyceroyl phosphate + ADP  (cytosol)
   Genes: k141_9_405

13. Fructose-bisphosphatase, EC 3.1.3.11
   D-Fructose 1,6-bisphosphate + H2O -> D-Fructose 6-phosphate + Phosphate  (cytosol)
   Genes: k141_17_21

14. Glucose 6 phosphate isomerase, EC 5.3.1.9
   Beta D glucose 6 phosphate <-> D-Fructose 6-phosphate  (cytosol)
   Genes: k141_15_220

15. Glucose-6-phosphate isomerase, EC 5.3.1.9
   D-Glucose 6-phosphate <-> D-Fructose 6-phosphate  (cytosol)
   Genes: k141_15_220

16. Glucose-6-phosphateisomerase,glycosome
   Alpha-D-glucose 6 phosphate <-> D-Fructose 6-phosphate  (cytosol)
   Genes: k141_15_220

17. Glucose-1-phosphatase, EC 3.1.3.10
   D-Glucose 1-phosphate + H2O -> D-Glucose + Phosphate  (cytosol)
   Genes: k141_17_21 or k141_9_345 or k141_9_496

18. Hexokinase (D-glucose:ATP), EC 2.7.1.1, 2.7.1.2
   ATP + D-Glucose -> ADP + D-Glucose 6-phosphate + H+  (cytosol)
   Genes: k141_17_122 or k141_6_30 or k141_6_34 or k141_9_544

19. Glucose-6-phosphate phosphatase, EC 3.1.3.58, 3.1.3.9
   D-Glucose 6-phosphate + H2O -> D-Glucose + Phosphate  (cytosol)
   Genes: k141_9_496 or k141_9_544

20. Glucose-1-phosphatase, EC 3.1.3.10
   D-Glucose 1-phosphate + H2O -> D-Glucose + Phosphate  (periplasm)
   Genes: k141_14_18

21. Glycine-cleavage complex, EC 1.8.1.4
   Dihydrolipolprotein H2S2X + NAD+ -> H+ + Lipoylprotein S2X + NADH  (cytosol)
   Genes: k141_2_8 or k141_9_531

22. Glucose-1-phosphate adenylyltransferase, EC 2.7.7.27
   ATP + D-Glucose 1-phosphate + H+ -> ADPglucose + Diphosphate  (cytosol)
   Genes: k141_9_281

23. Glucokinase/hexokinase (glc-A)
   ATP + Alpha D-glucose -> ADP + Alpha-D-glucose 6 phosphate + H+  (cytosol)
   Genes: k141_6_34

24. Phosphoglycerate mutase, EC 5.4.2.1, 5.4.2.11, 5.4.2.12
   D-Glycerate 2-phosphate <-> 3-Phospho-D-glycerate  (cytosol)
   Genes: k141_15_375

25. 1,4-alpha-glucan branching enzyme (glycogen -> bglycogen), EC 2.4.1.18
   Glycogen C6H10O5 -> Branching glycogen  (cytosol)
   Genes: k141_9_227

26. Glycogen debranching enzyme (bglycogen -> glycogen), EC 2.4.1.18
   Branching glycogen -> Glycogen C6H10O5  (cytosol)
   Genes: k141_9_245